One subsystem of Path2Models BMID000000140727, a genome-scale metabolic model of Aminobacterium colombiense (strain DSM 12261 / ALA-1): 2 reactions and 4 genes.
The model assigns no subsystems; reactions are grouped by the KEGG pathway of their KEGG reaction, so a group may be only a fragment of its pathway. Arrows are two-way because the pipeline did not curate directions.

reaction | equation | compartment | EC | gene rule | PMID
O3-acetyl-L-serine:hydrogen-sulfide 2-amino-2-carboxyethyltransferase | acetate + L-cysteine zwitterion <=> O-acetyl-L-serine zwitterion + hydrogen sulfide | intracellular | 2.5.1.47, 2.5.1.49, 2.5.1.65, 4.2.99.8 | cysK [Amico_0096] or MetaCyc_GHQ0_96_MONOMER | -
acetyl-CoA:L-serine O-acetyltransferase | CoA + O-acetyl-L-serine zwitterion <=> acetyl-CoA(4-) + L-serine | intracellular | 2.3.1.30 | cysE [Amico_0097] or MetaCyc_GHQ0_97_MONOMER | -

Genes: cysK, MetaCyc_GHQ0_96_MONOMER, cysE, MetaCyc_GHQ0_97_MONOMER

Subsystem: Sulfur metabolism